One subsystem of BiGGr 2605619_8, a genome-scale metabolic model of Escherichia coli O16:H48 (genome 2605619.8): 132 reactions and 107 genes (part 2 of 2).
The model file names no subsystems; reactions are grouped by the subsystem or pathway that their identifiers have in BiGG, VMH, KEGG or MetaCyc, so a group may be only a fragment of its pathway.

reaction | equation | compartment | EC | gene rule | PMID
Phosphatidylglycerophosphate transport via ABC system (n-C12:0, periplasm) | ATP(4-) [cytosol] + water [cytosol] + Phosphatidylglycerophosphate (didodecanoyl, n-C12:0) [cytosol] → ADP(3-) [cytosol] + hydron [cytosol] + Phosphatidylglycerophosphate (didodecanoyl, n-C12:0) [periplasm] + hydrogenphosphate [cytosol] | several | - | IJAIGKOA_02807 | -
Phosphatidylglycerophosphate transport via ABC system (n-C16:1, periplasm) | ATP(4-) [cytosol] + water [cytosol] + Phosphatidylglycerophosphate (dihexadec-9-enoyl, n-C16:1) [cytosol] → ADP(3-) [cytosol] + hydron [cytosol] + Phosphatidylglycerophosphate (dihexadec-9-enoyl, n-C16:1) [periplasm] + hydrogenphosphate [cytosol] | several | - | IJAIGKOA_02807 | -
Phosphatidylglycerophosphate transport via ABC system (n-C18:1, periplasm) | ATP(4-) [cytosol] + water [cytosol] + Phosphatidylglycerophosphate (dioctadec-11-enoyl, n-C18:1) [cytosol] → ADP(3-) [cytosol] + hydron [cytosol] + Phosphatidylglycerophosphate (dioctadec-11-enoyl, n-C18:1) [periplasm] + hydrogenphosphate [cytosol] | several | - | IJAIGKOA_02807 | -
Phosphatidate transport via ABC system (n-C12:0, periplasm) | ATP(4-) [cytosol] + water [cytosol] + 1,2-didodecanoyl-sn-glycerol 3-phosphate [cytosol] → ADP(3-) [cytosol] + hydron [cytosol] + 1,2-didodecanoyl-sn-glycerol 3-phosphate [periplasm] + hydrogenphosphate [cytosol] | several | - | IJAIGKOA_02807 | -
Phosphatidate transport via ABC system (n-C18:1, periplasm) | ATP(4-) [cytosol] + water [cytosol] + 1,2-dioctadec-11-enoyl-sn-glycerol 3-phosphate [cytosol] → ADP(3-) [cytosol] + hydron [cytosol] + 1,2-dioctadec-11-enoyl-sn-glycerol 3-phosphate [periplasm] + hydrogenphosphate [cytosol] | several | - | IJAIGKOA_02807 | -
2-Acyl-sn-glycero-3-phosphoglycerol (n-C14:0) transporter via facilitated diffusion (periplasm) | 2-Acyl-sn-glycero-3-phosphoglycerol (n-C14:0) [periplasm] → 2-Acyl-sn-glycero-3-phosphoglycerol (n-C14:0) [cytosol] | several | - | IJAIGKOA_00875 | -
2-Acyl-sn-glycero-3-phosphoglycerol (n-C16:0) transporter via facilitated diffusion (periplasm) | 2-Acyl-sn-glycero-3-phosphoglycerol (n-C16:0) [periplasm] → 2-Acyl-sn-glycero-3-phosphoglycerol (n-C16:0) [cytosol] | several | - | IJAIGKOA_00875 | -
Phosphatidylglycerol transport via ABC system (n-C16:0, periplasm) | ATP(4-) [cytosol] + water [cytosol] + Phosphatidylglycerol (dihexadecanoyl, n-C16:0) [cytosol] → ADP(3-) [cytosol] + hydron [cytosol] + Phosphatidylglycerol (dihexadecanoyl, n-C16:0) [periplasm] + hydrogenphosphate [cytosol] | several | - | IJAIGKOA_02807 | -
Phosphatidylglycerophosphate transport via ABC system (n-C14:0, periplasm) | ATP(4-) [cytosol] + water [cytosol] + Phosphatidylglycerophosphate (ditetradecanoyl, n-C14:0) [cytosol] → ADP(3-) [cytosol] + hydron [cytosol] + Phosphatidylglycerophosphate (ditetradecanoyl, n-C14:0) [periplasm] + hydrogenphosphate [cytosol] | several | - | IJAIGKOA_02807 | -
Maltohexaose transport via diffusion (extracellular to periplasm) irreversible | Maltohexaose [extracellular space] → Maltohexaose [periplasm] | several | - | IJAIGKOA_04135 | -
Maltohexaose transport via ABC system (periplasm) | ATP(4-) [cytosol] + water [cytosol] + Maltohexaose [periplasm] → ADP(3-) [cytosol] + hydron [cytosol] + Maltohexaose [cytosol] + hydrogenphosphate [cytosol] | several | - | IJAIGKOA_04138 and IJAIGKOA_04140 and IJAIGKOA_04139 and IJAIGKOA_04136 | -
2,3-diaminopropionate transport via diffusion | 2,3-diaminopropionate [extracellular space] ⇌ 2,3-diaminopropionate [periplasm] | several | - | IJAIGKOA_03445 or IJAIGKOA_02792 or IJAIGKOA_02341 or IJAIGKOA_01493 | -
Murein polymerizing transglycosylase | 2 undecaprenyldiphospho-N-acetyl-(N-acetylglucosaminyl)muramoyl-L-alanyl-D-gamma-glutamyl-meso-2,6-diaminopimeloyl-D-alanyl-D-alanine(4-) [cytosol] → 2 hydron [cytosol] + Two linked disacharide pentapeptide murein units (uncrosslinked, middle of chain) [periplasm] + 2 ditrans,polycis-undecaprenyl diphosphate(3-) [cytosol] | several | - | (IJAIGKOA_02654 and IJAIGKOA_03669 and IJAIGKOA_00513) or (IJAIGKOA_00318 and IJAIGKOA_02654 and IJAIGKOA_03669) or (IJAIGKOA_01188 and IJAIGKOA_02654 and IJAIGKOA_03669) or (IJAIGKOA_03611 and IJAIGKOA_02654 and IJAIGKOA_03669) | -
Murein polymerizing transglycosylase 2 (three linked units) | Two linked disacharide pentapeptide murein units (uncrosslinked, middle of chain) [periplasm] + undecaprenyldiphospho-N-acetyl-(N-acetylglucosaminyl)muramoyl-L-alanyl-D-gamma-glutamyl-meso-2,6-diaminopimeloyl-D-alanyl-D-alanine(4-) [cytosol] → hydron [cytosol] + Three linked disacharide pentapeptide murein units (uncrosslinked, middle of chain) [periplasm] + ditrans,polycis-undecaprenyl diphosphate(3-) [cytosol] | several | - | (IJAIGKOA_03611 and IJAIGKOA_02654 and IJAIGKOA_03669) or (IJAIGKOA_02654 and IJAIGKOA_03669 and IJAIGKOA_00513) or (IJAIGKOA_00318 and IJAIGKOA_02654 and IJAIGKOA_03669) or (IJAIGKOA_01188 and IJAIGKOA_02654 and IJAIGKOA_03669) | -
glucose transport via diffusion (extracellular to periplasm) | D-glucopyranose [extracellular space] ⇌ D-glucopyranose [periplasm] | several | - | IJAIGKOA_03445 or IJAIGKOA_02792 or IJAIGKOA_02341 or IJAIGKOA_01493 | -
Core oligosaccharide lipid A transport via ABC system (periplasm) | ATP(4-) [cytosol] + Core oligosaccharide lipid A [cytosol] + water [cytosol] → ADP(3-) [cytosol] + Core oligosaccharide lipid A [periplasm] + hydron [cytosol] + hydrogenphosphate [cytosol] | several | - | IJAIGKOA_02807 | -
Core oligosaccharide lipid A transport via ABC system (periplasm to extracellular) | ATP(4-) [cytosol] + Core oligosaccharide lipid A [periplasm] + water [cytosol] → ADP(3-) [cytosol] + Core oligosaccharide lipid A [extracellular space] + hydron [cytosol] + hydrogenphosphate [cytosol] | several | - | IJAIGKOA_03140 and IJAIGKOA_00521 and IJAIGKOA_03906 and IJAIGKOA_00520 and IJAIGKOA_00522 and IJAIGKOA_03703 and IJAIGKOA_03907 | -
Phosphatidylethanolamine transport via ABC system (n-C14:1, periplasm) | ATP(4-) [cytosol] + water [cytosol] + Phosphatidylethanolamine (ditetradec-7-enoyl, n-C14:1) [cytosol] → ADP(3-) [cytosol] + hydron [cytosol] + Phosphatidylethanolamine (ditetradec-7-enoyl, n-C14:1) [periplasm] + hydrogenphosphate [cytosol] | several | - | IJAIGKOA_02807 | -
Phosphatidylethanolamine transport via ABC system (n-C16:1, periplasm) | ATP(4-) [cytosol] + water [cytosol] + Phosphatidylethanolamine (dihexadec-9enoyl, n-C16:1) [cytosol] → ADP(3-) [cytosol] + hydron [cytosol] + Phosphatidylethanolamine (dihexadec-9enoyl, n-C16:1) [periplasm] + hydrogenphosphate [cytosol] | several | - | IJAIGKOA_02807 | -
Phosphatidylglycerol transport via ABC system (n-C14:0, periplasm) | ATP(4-) [cytosol] + water [cytosol] + Phosphatidylglycerol (ditetradecanoyl, n-C14:0) [cytosol] → ADP(3-) [cytosol] + hydron [cytosol] + Phosphatidylglycerol (ditetradecanoyl, n-C14:0) [periplasm] + hydrogenphosphate [cytosol] | several | - | IJAIGKOA_02807 | -
Phosphatidylglycerol transport via ABC system (n-C14:1, periplasm) | ATP(4-) [cytosol] + water [cytosol] + Phosphatidylglycerol (ditetradec-7-enoyl, n-C14:1) [cytosol] → ADP(3-) [cytosol] + hydron [cytosol] + Phosphatidylglycerol (ditetradec-7-enoyl, n-C14:1) [periplasm] + hydrogenphosphate [cytosol] | several | - | IJAIGKOA_02807 | -
Phosphatidylglycerol transport via ABC system (n-C18:0, periplasm) | ATP(4-) [cytosol] + water [cytosol] + Phosphatidylglycerol (dioctadecanoyl, n-C18:0) [cytosol] → ADP(3-) [cytosol] + hydron [cytosol] + Phosphatidylglycerol (dioctadecanoyl, n-C18:0) [periplasm] + hydrogenphosphate [cytosol] | several | - | IJAIGKOA_02807 | -
Phosphatidylglycerol transport via ABC system (n-C18:1, periplasm) | ATP(4-) [cytosol] + water [cytosol] + Phosphatidylglycerol (dioctadec-11-enoyl, n-C18:1) [cytosol] → ADP(3-) [cytosol] + hydron [cytosol] + Phosphatidylglycerol (dioctadec-11-enoyl, n-C18:1) [periplasm] + hydrogenphosphate [cytosol] | several | - | IJAIGKOA_02807 | -
Phosphatidylglycerophosphate transport via ABC system (n-C14:1, periplasm) | ATP(4-) [cytosol] + water [cytosol] + Phosphatidylglycerophosphate (ditetradec-7-enoyl, n-C14:1) [cytosol] → ADP(3-) [cytosol] + hydron [cytosol] + Phosphatidylglycerophosphate (ditetradec-7-enoyl, n-C14:1) [periplasm] + hydrogenphosphate [cytosol] | several | - | IJAIGKOA_02807 | -
Phosphatidylglycerophosphate transport via ABC system (n-C16:0, periplasm) | ATP(4-) [cytosol] + water [cytosol] + Phosphatidylglycerophosphate (dihexadecanoyl, n-C16:0) [cytosol] → ADP(3-) [cytosol] + hydron [cytosol] + Phosphatidylglycerophosphate (dihexadecanoyl, n-C16:0) [periplasm] + hydrogenphosphate [cytosol] | several | - | IJAIGKOA_02807 | -
Phosphatidylglycerophosphate transport via ABC system (n-C18:0, periplasm) | ATP(4-) [cytosol] + water [cytosol] + Phosphatidylglycerophosphate (dioctadecanoyl, n-C18:0) [cytosol] → ADP(3-) [cytosol] + hydron [cytosol] + Phosphatidylglycerophosphate (dioctadecanoyl, n-C18:0) [periplasm] + hydrogenphosphate [cytosol] | several | - | IJAIGKOA_02807 | -
Phosphatidylglycerol transport via ABC system (n-C12:0, periplasm) | ATP(4-) [cytosol] + water [cytosol] + Phosphatidylglycerol (didodecanoyl, n-C12:0) [cytosol] → ADP(3-) [cytosol] + hydron [cytosol] + Phosphatidylglycerol (didodecanoyl, n-C12:0) [periplasm] + hydrogenphosphate [cytosol] | several | - | IJAIGKOA_02807 | -
Phosphatidylethanolamine transport via ABC system (n-C14:0, periplasm) | ATP(4-) [cytosol] + water [cytosol] + Phosphatidylethanolamine (ditetradecanoyl, n-C14:0) [cytosol] → ADP(3-) [cytosol] + hydron [cytosol] + Phosphatidylethanolamine (ditetradecanoyl, n-C14:0) [periplasm] + hydrogenphosphate [cytosol] | several | - | IJAIGKOA_02807 | -
2-Acyl-sn-glycero-3-phosphoethanolamine (n-C14:1) transporter via facilitated diffusion (periplasm) | 2-Acyl-sn-glycero-3-phosphoethanolamine (n-C14:1) [periplasm] → 2-Acyl-sn-glycero-3-phosphoethanolamine (n-C14:1) [cytosol] | several | - | IJAIGKOA_00875 | -
2-Acyl-sn-glycero-3-phosphoethanolamine (n-C16:1) transporter via facilitated diffusion (periplasm) | 2-Acyl-sn-glycero-3-phosphoethanolamine (n-C16:1) [periplasm] → 2-Acyl-sn-glycero-3-phosphoethanolamine (n-C16:1) [cytosol] | several | - | IJAIGKOA_00875 | -
2-Acyl-sn-glycero-3-phosphatidate (n-C16:1) transporter via facilitated diffusion (periplasm) | 2-hexadec-9-enoyl-sn-glycerol 3-phosphate [periplasm] → 2-hexadec-9-enoyl-sn-glycerol 3-phosphate [cytosol] | several | - | IJAIGKOA_00875 | -
2-Acyl-sn-glycero-3-phosphatidate (n-C18:1) transporter via facilitated diffusion (periplasm) | 2-octadec-11-enoyl-sn-glycerol 3-phosphate [periplasm] → 2-octadec-11-enoyl-sn-glycerol 3-phosphate [cytosol] | several | - | IJAIGKOA_00875 | -
2-Acyl-sn-glycero-3-phosphoglycerol (n-C12:0) transporter via facilitated diffusion (periplasm) | 2-Acyl-sn-glycero-3-phosphoglycerol (n-C12:0) [periplasm] → 2-Acyl-sn-glycero-3-phosphoglycerol (n-C12:0) [cytosol] | several | - | IJAIGKOA_00875 | -
Phosphatidate transport via ABC system (n-C14:1, periplasm) | ATP(4-) [cytosol] + water [cytosol] + 1,2-ditetradec-7-enoyl-sn-glycerol 3-phosphate [cytosol] → ADP(3-) [cytosol] + hydron [cytosol] + 1,2-ditetradec-7-enoyl-sn-glycerol 3-phosphate [periplasm] + hydrogenphosphate [cytosol] | several | - | IJAIGKOA_02807 | -
Phosphatidate transport via ABC system (n-C16:1, periplasm) | ATP(4-) [cytosol] + water [cytosol] + 1,2-dihexadec-9-enoyl-sn-glycerol 3-phosphate [cytosol] → ADP(3-) [cytosol] + hydron [cytosol] + 1,2-dihexadec-9-enoyl-sn-glycerol 3-phosphate [periplasm] + hydrogenphosphate [cytosol] | several | - | IJAIGKOA_02807 | -
Phosphatidate transport via ABC system (n-C18:0, periplasm) | ATP(4-) [cytosol] + water [cytosol] + 1,2-dioctadecanoyl-sn-glycerol 3-phosphate [cytosol] → ADP(3-) [cytosol] + hydron [cytosol] + 1,2-dioctadecanoyl-sn-glycerol 3-phosphate [periplasm] + hydrogenphosphate [cytosol] | several | - | IJAIGKOA_02807 | -
Phosphatidylethanolamine transport via ABC system (n-C12:0, periplasm) | ATP(4-) [cytosol] + water [cytosol] + Phosphatidylethanolamine (didodecanoyl, n-C12:0) [cytosol] → ADP(3-) [cytosol] + hydron [cytosol] + Phosphatidylethanolamine (didodecanoyl, n-C12:0) [periplasm] + hydrogenphosphate [cytosol] | several | - | IJAIGKOA_02807 | -
DsbA protein reoxidation reaction (aerobic) | Periplasmic protein disulfide isomerase I (reduced) [periplasm] + ubiquinone-8 [cytosol] → Periplasmic protein disulfide isomerase I (oxidized) [periplasm] + ubiquinol-8 [cytosol] | several | - | IJAIGKOA_02540 and IJAIGKOA_04316 | -
Thiol:disulfide reductase (DsbC) | Protein disulfide isomerase II (oxidized) [periplasm] + Fused thiol:disulfide interchange protein (reduced) [cytosol] → Protein disulfide isomerase II (reduced) [periplasm] + Fused thiol:disulfide interchange protein (oxidized) [cytosol] | several | - | IJAIGKOA_00817 and IJAIGKOA_04029 | -
2-Acyl-sn-glycero-3-phosphoethanolamine (n-C18:1) transporter via facilitated diffusion (periplasm) | 2-Acyl-sn-glycero-3-phosphoethanolamine (n-C18:1) [periplasm] → 2-Acyl-sn-glycero-3-phosphoethanolamine (n-C18:1) [cytosol] | several | - | IJAIGKOA_00875 | -
2-Acyl-sn-glycero-3-phosphatidate (n-C14:0) transporter via facilitated diffusion (periplasm) | 2-tetradecanoyl-sn-glycerol 3-phosphate [periplasm] → 2-tetradecanoyl-sn-glycerol 3-phosphate [cytosol] | several | - | IJAIGKOA_00875 | -
2-Acyl-sn-glycero-3-phosphatidate (n-C16:0) transporter via facilitated diffusion (periplasm) | 2-hexadecanoyl-sn-glycerol 3-phosphate [periplasm] → 2-hexadecanoyl-sn-glycerol 3-phosphate [cytosol] | several | - | IJAIGKOA_00875 | -
2-Acyl-sn-glycero-3-phosphatidate (n-C18:0) transporter via facilitated diffusion (periplasm) | 2-octadecanoyl-sn-glycerol 3-phosphate [periplasm] → 2-octadecanoyl-sn-glycerol 3-phosphate [cytosol] | several | - | IJAIGKOA_00875 | -
2-Acyl-sn-glycero-3-phosphatidate (n-C14:1) transporter via facilitated diffusion (periplasm) | 2-tetradec-7-enoyl-sn-glycerol 3-phosphate [periplasm] → 2-tetradec-7-enoyl-sn-glycerol 3-phosphate [cytosol] | several | - | IJAIGKOA_00875 | -
Phosphatidylethanolamine transport via ABC system (n-C18:1, periplasm) | ATP(4-) [cytosol] + water [cytosol] + Phosphatidylethanolamine (dioctadec-11-enoyl, n-C18:1) [cytosol] → ADP(3-) [cytosol] + hydron [cytosol] + Phosphatidylethanolamine (dioctadec-11-enoyl, n-C18:1) [periplasm] + hydrogenphosphate [cytosol] | several | - | IJAIGKOA_02807 | -
Thiol:disulfide reductase (DsbG) | Fused thiol:disulfide interchange protein (reduced) [cytosol] + Periplasmic disulfide isomerase/thiol-disulphide oxidase (oxidized) [periplasm] → Fused thiol:disulfide interchange protein (oxidized) [cytosol] + Periplasmic disulfide isomerase/thiol-disulphide oxidase (reduced) [periplasm] | several | - | IJAIGKOA_03177 and IJAIGKOA_04029 | -
Arabinose modified core oligosaccharide lipid A transport via ABC system (periplasm to extracellular) | 4-Amino-4-deoxy-L-arabinose modified core oligosaccharide lipid A [periplasm] + ATP(4-) [cytosol] + water [cytosol] → 4-Amino-4-deoxy-L-arabinose modified core oligosaccharide lipid A [extracellular space] + ADP(3-) [cytosol] + hydron [cytosol] + hydrogenphosphate [cytosol] | several | - | IJAIGKOA_03906 and IJAIGKOA_03907 and IJAIGKOA_00522 and IJAIGKOA_00520 and IJAIGKOA_00521 and IJAIGKOA_03703 and IJAIGKOA_03140 | -
Enterobacterial common antigen (x4) core oligosaccharide lipid A transport via ABC system (periplasm to extracellular) | ATP(4-) [cytosol] + (enterobacterial common antigen)x4 core oligosaccharide lipid A [periplasm] + water [cytosol] → ADP(3-) [cytosol] + (enterobacterial common antigen)x4 core oligosaccharide lipid A [extracellular space] + hydron [cytosol] + hydrogenphosphate [cytosol] | several | - | IJAIGKOA_03906 and IJAIGKOA_03907 and IJAIGKOA_00522 and IJAIGKOA_00520 and IJAIGKOA_00521 and IJAIGKOA_03703 and IJAIGKOA_03140 | -
Core oligosaccharide lipid A diphosphate transport via ABC system (periplasm to extracellular) | ATP(4-) [cytosol] + Core oligosaccharide lipid A diphosphate [periplasm] + water [cytosol] → ADP(3-) [cytosol] + Core oligosaccharide lipid A diphosphate [extracellular space] + hydron [cytosol] + hydrogenphosphate [cytosol] | several | - | IJAIGKOA_03906 and IJAIGKOA_03907 and IJAIGKOA_00522 and IJAIGKOA_00520 and IJAIGKOA_00521 and IJAIGKOA_03703 and IJAIGKOA_03140 | -
23dhbsz3 Fe III transport via ABC system periplasm | ATP(4-) [cytosol] + 2-3-dihydroxybenzoylserine trimer-Fe-III [periplasm] + water [cytosol] → ADP(3-) [cytosol] + 2-3-dihydroxybenzoylserine trimer-Fe-III [cytosol] + hydron [cytosol] + hydrogenphosphate [cytosol] | several | - | IJAIGKOA_03194 and IJAIGKOA_03193 and IJAIGKOA_03192 and IJAIGKOA_03190 | -
FAD transporter, periplasm | Flavin adenine dinucleotide oxidized [cytosol] → Flavin adenine dinucleotide oxidized [periplasm] | several | - | IJAIGKOA_01726 | -
Transport of poly-?-1,6-N-acetyl-D-glucosamine (poly-?-1,6-N-acetyl-D-glucosamine synthase) | Poly-?-1,6-N-acetyl-D-glucosamine [cytosol] → Poly-?-1,6-N-acetyl-D-glucosamine [periplasm] | several | - | IJAIGKOA_02699 and IJAIGKOA_02698 | -
FAD transport, outer membrane | Flavin adenine dinucleotide oxidized [periplasm] ⇌ Flavin adenine dinucleotide oxidized [extracellular space] | several | - | IJAIGKOA_03445 or IJAIGKOA_01493 or IJAIGKOA_02341 or IJAIGKOA_02792 | -
1-O-methyl-Beta-D-glucuronate via diffusion (extracellular) | 1-O-methyl-Beta-D-glucuronate [extracellular space] ⇌ 1-O-methyl-Beta-D-glucuronate [periplasm] | several | - | IJAIGKOA_02341 or IJAIGKOA_03445 or IJAIGKOA_01493 or IJAIGKOA_02792 | -
FMN transporter, periplasm | FMN [cytosol] → FMN [periplasm] | several | - | IJAIGKOA_01726 | -
FMN transport, outer membrane | FMN [periplasm] ⇌ FMN [extracellular space] | several | - | IJAIGKOA_02792 or IJAIGKOA_03445 or IJAIGKOA_01493 or IJAIGKOA_02341 | -
manganese transport in via permease (no H+) | manganese(2+) [cytosol] → manganese(2+) [periplasm] | several | - | IJAIGKOA_01887 | -
O16 antigen (x4) core oligosaccharide lipid A transport via ABC system (periplasm to extracellular) | ATP(4-) [cytosol] + water [cytosol] + (O16 antigen)x4 core oligosaccharide lipid A [periplasm] → ADP(3-) [cytosol] + hydron [cytosol] + (O16 antigen)x4 core oligosaccharide lipid A [extracellular space] + hydrogenphosphate [cytosol] | several | - | IJAIGKOA_03906 and IJAIGKOA_03907 and IJAIGKOA_00522 and IJAIGKOA_00520 and IJAIGKOA_00521 and IJAIGKOA_03703 and IJAIGKOA_03140 | -
Phosphoethanolamine lipid A transport via ABC system (periplasm to extracellular) | ATP(4-) [cytosol] + Phosphoethanolamine KDO(2)-lipid (A) [periplasm] + water [cytosol] → ADP(3-) [cytosol] + Phosphoethanolamine KDO(2)-lipid (A) [extracellular space] + hydron [cytosol] + hydrogenphosphate [cytosol] | several | - | IJAIGKOA_03906 and IJAIGKOA_03907 and IJAIGKOA_00522 and IJAIGKOA_00520 and IJAIGKOA_00521 and IJAIGKOA_03703 and IJAIGKOA_03140 | -
Phosphoethanolamine lipid IVa transport via vector periplasm to extracellular | 1' Phosphoethanolamin lipidIVa [periplasm] → Periplasmic lipid A binding protein [periplasm] + 1' Phosphoethanolamin lipidIVa [extracellular space] | several | - | IJAIGKOA_02305 | -

Subsystem: Transport